EMBL GEMs Mycobacterium rhodesiae JS60: Citric Acid Cycle
Organism: Mycobacterium rhodesiae JS60
15 reactions and 19 genes.
The model file names no subsystems; reactions are grouped by the subsystem or pathway that their identifiers have in BiGG, VMH, KEGG or MetaCyc, so a group may be only a fragment of its pathway.

reaction | equation | compartment | EC | gene rule | PMID
Oxoglutarate dehydrogenase (dihydrolipoamide S-succinyltransferase) | CoA + S Succinyldihydrolipoamide -> Succinyl-CoA + Dihydrolipoamide | cytosol | 2.3.1.61 | WP_005144582.1 | -
Succinyl-CoA synthetase (ADP-forming) | ATP + CoA + Succinate <-> ADP + Phosphate + Succinyl-CoA | cytosol | 6.2.1.5 | WP_005139724.1 and WP_005139725.1 | -
Fumarate reductase | 2-Demethylmenaquinol 8 + Fumarate -> 2-Demethylmenaquinone 8 + Succinate | cytosol | 1.3.99.1 | (WP_005140270.1 and WP_005140271.1 and WP_005140273.1 and WP_085976003.1) or (WP_005140271.1 and WP_005140273.1 and WP_005142714.1 and WP_085976003.1) or (WP_005140271.1 and WP_005140273.1 and WP_005142716.1 and WP_085976003.1) | -
Fumarase | Fumarate + H2O <-> L-Malate | cytosol | 4.2.1.2 | WP_005147268.1 | -
Malate dehydrogenase (ubiquinone 8 as acceptor) | L-Malate + Ubiquinone-8 -> Oxaloacetate + Ubiquinol-8 | cytosol | - | WP_005149297.1 | -
Citrate synthase | Acetyl-CoA + H2O + Oxaloacetate -> Citrate + CoA + H+ | cytosol | 2.3.3.3 | WP_005139532.1 or WP_005139542.1 | -
Aconitase | Citrate <-> Isocitrate | cytosol | 4.2.1.3 | WP_005148641.1 or WP_036423677.1 | -
Aconitase (half-reaction B, Isocitrate hydro-lyase) | Cis-Aconitate + H2O <-> Isocitrate | cytosol | 4.2.1.3 | WP_005148641.1 | -
Isocitrate dehydrogenase (NADP) | Isocitrate + NADP+ <-> 2-Oxoglutarate + CO2 + NADPH | cytosol | 1.1.1.42 | WP_005140242.1 | -
2 oxoglutarate decarboxylase | 2-Oxoglutarate + H+ -> CO2 + Succinic semialdehyde | cytosol | 4.1.1.71 | WP_005146895.1 | -
Aconitase (half-reaction A, Citrate hydro-lyase) | Citrate <-> Cis-Aconitate + H2O | cytosol | 4.2.1.3 | WP_005148641.1 | -
Citrate lyase | Citrate -> Acetate + Oxaloacetate | cytosol | 4.1.3.6 | WP_005145309.1 | -
Malate dehydrogenase (menaquinone 8 as acceptor) | L-Malate + Menaquinone 8 -> Menaquinol 8 + Oxaloacetate | cytosol | - | WP_005149297.1 | -
Fumarate reductase | Fumarate + Menaquinol 8 -> Menaquinone 8 + Succinate | cytosol | - | (WP_005140270.1 and WP_005140271.1 and WP_005140273.1 and WP_085976003.1) or (WP_005140271.1 and WP_005140273.1 and WP_005142714.1 and WP_085976003.1) or (WP_005140271.1 and WP_005140273.1 and WP_005142716.1 and WP_085976003.1) | -
Succinate dehydrogenase | FADH2 + Fumarate -> FAD + Succinate | cytosol | 1.3.5.1 | WP_005140228.1 or (WP_005140270.1 and WP_005140271.1 and WP_005140273.1 and WP_085976003.1) or (WP_005140271.1 and WP_005140273.1 and WP_005142714.1 and WP_085976003.1) or (WP_005140271.1 and WP_005140273.1 and WP_005142716.1 and WP_085976003.1) | -